Various types of N-glycan biosynthesis in Methanocaldococcus vulcanius (strain ATCC 700851 / DSM 12094 / M7)
Subsystem of Path2Models BMID000000140852, a genome-scale metabolic model of Methanocaldococcus vulcanius (strain ATCC 700851 / DSM 12094 / M7). It holds 1 reaction and 1 gene.
The model assigns no subsystems; reactions are grouped by the KEGG pathway of their KEGG reaction, so a group may be only a fragment of its pathway. Arrows are two-way because the pipeline did not curate directions.

reaction | equation | compartment | EC | gene rule | PMID
MNXR36248_i: R05976_c | Dolichyl diphosphate + MNXM9288 <=> Protein asparagine + MNXM9308 | intracellular | 2.4.99.18 | METVU_RS01205 [Metvu_0243] | -